Butirosin and neomycin biosynthesis in Mycobacterium marinum (strain ATCC BAA-535 / M)
Subsystem of Path2Models BMID000000140869, a genome-scale metabolic model of Mycobacterium marinum (strain ATCC BAA-535 / M). It holds 1 reaction and 1 gene.
The model assigns no subsystems; reactions are grouped by the KEGG pathway of their KEGG reaction, so a group may be only a fragment of its pathway. Arrows are two-way because the pipeline did not curate directions.

1. ATP:D-glucose 6-phosphotransferase, EC 2.7.1.1, 2.7.1.2
   H(+) + beta-D-glucose 6-phosphate(2-) + ADP <-> ATP + D-glucopyranose  (intracellular)
   Genes: MMAR_0987